Terpenoid backbone biosynthesis in Lactobacillus casei (strain LC2W)
Subsystem of Path2Models BMID000000142054, a genome-scale metabolic model of Lactobacillus casei (strain LC2W). It holds 14 reactions and 13 genes.
The model assigns no subsystems; reactions are grouped by the KEGG pathway of their KEGG reaction, so a group may be only a fragment of its pathway. Arrows are two-way because the pipeline did not curate directions.

- H(+) + CoA + (3S)-3-hydroxy-3-methylglutaryl-CoA(5-) ⇌ acetoacetyl-CoA(4-) + H2O + acetyl-CoA(4-) in the intracellular. acetyl-CoA:acetoacetyl-CoA C-acetyltransferase (thioester-hydrolysing, carboxymethyl-forming) (EC 2.3.3.10, 4.1.3.5), encoded by LC2W_1960. KEGG R01978.
- CoA + acetoacetyl-CoA(4-) ⇌ 2 acetyl-CoA(4-) in the intracellular. Acetyl-CoA:acetyl-CoA C-acetyltransferase (EC 2.3.1.16, 2.3.1.9), encoded by LC2W_1962. KEGG R00238.
- H(+) + 4-CDP-2-C-methyl-D-erythritol 2-phosphate + ADP ⇌ 4-CDP-2-C-methyl-D-erythritol(2-) + ATP in the intracellular. ATP:4-(Cytidine 5'-diphospho)-2-C-methyl-D-erythritol 2-phosphotransferase (EC 2.7.1.148), encoded by LC2W_2744. KEGG R05634.
- 2 H(+) + 2 NADH(2-) + (3S)-3-hydroxy-3-methylglutaryl-CoA(5-) ⇌ CoA + (R)-mevalonate + 2 NAD(+) in the intracellular. (R)-Mevalonate:NAD+ oxidoreductase (CoA-acetylating) (EC 1.1.1.88), encoded by LC2W_1961. KEGG R02081.
- H(+) + (R)-5-phosphonatomevalonate(3-) + ADP ⇌ ATP + (R)-mevalonate in the intracellular. ATP:(R)-mevalonate 5-phosphotransferase (EC 2.7.1.36), encoded by LC2W_1664. KEGG R02245.
- 2 H(+) + (3S)-3-hydroxy-3-methylglutaryl-CoA(5-) + 2 NADPH ⇌ CoA + (R)-mevalonate + 2 NADP(+) in the intracellular. (R)-Mevalonate:NADP+ oxidoreductase (CoA acylating) (EC 1.1.1.34), encoded by LC2W_1961. KEGG R02082.
- Dimethylallyl diphosphate ⇌ Isopentenyl diphosphate in the intracellular. Isopentenyl-diphosphate delta3-delta2-isomerase (EC 5.3.3.2), encoded by LC2W_1666. KEGG R01123.
- H(+) + CO(2) + ADP + Isopentenyl diphosphate + phosphate ⇌ ATP + (R)-Mevalonate-5-diphosphate in the intracellular. ATP:(R)-5-diphosphomevalonate carboxy-lyase (adding ATP; isopentenyl-diphosphate-forming) (EC 4.1.1.33), encoded by LC2W_1665. KEGG R01121.
- (R)-Mevalonate-5-diphosphate + ADP ⇌ H(+) + ATP + (R)-5-phosphonatomevalonate(3-) in the intracellular. ATP:(R)-5-phosphomevalonate phosphotransferase (EC 2.7.4.2), encoded by LC2W_1255. KEGG R03245.
- Dimethylallyl diphosphate + Isopentenyl diphosphate ⇌ Geranyl diphosphate + diphosphate(3-) in the intracellular. GPPSYN-RXN (EC 2.5.1.1, 2.5.1.10, 2.5.1.29), encoded by LC2W_1810. KEGG R01658.
- Geranyl diphosphate + Isopentenyl diphosphate ⇌ diphosphate(3-) + Farnesyl diphosphate in the intracellular. Geranyl-diphosphate:isopentenyl-diphosphate geranyltrans-transferase (EC 2.5.1.1, 2.5.1.10, 2.5.1.29), encoded by LC2W_1810. KEGG R02003.
- Farnesyl diphosphate + 8 Isopentenyl diphosphate ⇌ 8 diphosphate(3-) + Undecaprenyl diphosphate in the intracellular. (2E,6E)-farnesyl-diphosphate:isopentenyl-diphosphate cistransferase (adding 8 isopentenyl units) (EC 2.5.1.31), encoded by LC2W_1749. KEGG R06447.
- Farnesyl diphosphate + Isopentenyl diphosphate ⇌ diphosphate(3-) + Geranylgeranyl diphosphate in the intracellular. trans,trans-Farnesyl-diphosphate:isopentenyl-diphosphate farnesyltranstransferase (EC 2.5.1.29), encoded by LC2W_1810. KEGG R02061.
- Farnesyl diphosphate + 4 Isopentenyl diphosphate ⇌ 4 diphosphate(3-) + all-trans-Heptaprenyl diphosphate in the intracellular. (2E,6E)-farnesyl-diphosphate:isopentenyl-diphosphate farnesyltranstransferase (adding 4 isopentenyl units) (EC 2.5.1.30), encoded by LC2W_2320 or LC2W_2462 or LC2W_2463. KEGG R09247.

Genes: LC2W_1962, LC2W_1960, LC2W_2744, LC2W_1664, LC2W_1961, LC2W_1666, LC2W_1665, LC2W_1255, LC2W_1810, LC2W_1749, LC2W_2320, LC2W_2462, LC2W_2463